Methylobacterium_sp__Leaf92_SEED_model (roschlec/phdproject): Lysine degradation
Organism: Methylobacterium sp. Leaf92
8 reactions and 7 genes.
The model file names no subsystems; reactions are grouped by the subsystem or pathway that their identifiers have in BiGG, VMH, KEGG or MetaCyc, so a group may be only a fragment of its pathway.

reaction | equation | compartment | EC | gene rule | PMID
6-Amino-2-oxohexanoate cyclation | 2-Oxo-6-aminocaproate → H2O + H+ + delta1-Piperideine-2-carboxylate | cytosol_0 | - | unknown gene | -
Butanoyl-CoA:(acceptor) 2,3-oxidoreductase | NADH + H+ + Crotonyl-CoA → NAD + Butyryl-CoA | cytosol_0 | 1.3.1.44, 1.3.8.1 | fig|1736248.4.peg.5008 or (fig|1736248.4.peg.5031 or fig|1736248.4.peg.4820) | -
rxn06515 | S-Adenosyl-L-methionine + Protein lysine ⇌ S-Adenosyl-homocysteine + H+ + Protein N6-methyl-L-lysine | cytosol_0 | 2.1.1.43, 2.1.1.59, 2.1.1.60 | fig|1736248.4.peg.150 | -
S-Adenosyl-L-methionine:cytochrome-c-L-lysine N6-methyltransferase | S-Adenosyl-L-methionine + Protein N6,N6-dimethyl-L-lysine ⇌ S-Adenosyl-homocysteine + Protein N6,N6,N6-trimethyl-L-lysine | cytosol_0 | 2.1.1.43, 2.1.1.59, 2.1.1.60 | fig|1736248.4.peg.150 | -
S-Adenosyl-L-methionine:cytochrome-c-L-lysine N6-methyltransferase | S-Adenosyl-L-methionine + Protein N6-methyl-L-lysine ⇌ S-Adenosyl-homocysteine + H+ + Protein N6,N6-dimethyl-L-lysine | cytosol_0 | 2.1.1.43, 2.1.1.59, 2.1.1.60 | fig|1736248.4.peg.150 | -
N2 D 1 carboxylethyl L lysine NADP oxidoreductase L lysine forming | H2O + NADP + Lysopine ⇌ NADPH + Pyruvate + L-Lysine + H+ | cytosol_0 | 1.5.1.16 | fig|1736248.4.peg.1913 | -
L lysine carboxy lyase cadaverine forming | L-Lysine + H+ → CO2 + Cadaverine | cytosol_0 | 4.1.1.18 | fig|1736248.4.peg.3365 | -
lysine racemase | L-Lysine ⇌ D-Lysine | cytosol_0 | 5.1.1.5, 5.1.1.9 | fig|1736248.4.peg.498 | -